Glycolysis / Gluconeogenesis in Erythrobacter litoralis DSM 8509
Subsystem of EMBL GEMs Erythrobacter litoralis DSM 8509, a genome-scale metabolic model of Erythrobacter litoralis DSM 8509. It holds 16 reactions and 17 genes.
The model file names no subsystems; reactions are grouped by the subsystem or pathway that their identifiers have in BiGG, VMH, KEGG or MetaCyc, so a group may be only a fragment of its pathway.

- Ethanol + NADP+ <=> Acetaldehyde + H+ + NADPH in the cytosol. Alcohol dehydrogenase (ethanol, NADP) (EC 1.1.1.1, 1.1.1.184, 1.1.1.2), encoded by WP_034904510.1 or WP_034906227.1.
- D-Glycerate 2-phosphate <=> H2O + Phosphoenolpyruvate in the cytosol. Enolase (EC 4.2.1.11), encoded by WP_034901355.1.
- ADP + H+ + Phosphoenolpyruvate => ATP + Pyruvate in the cytosol. Pyruvate kinase (EC 2.7.1.40), encoded by WP_034900914.1 or WP_034906599.1.
- D-Fructose 1,6-bisphosphate <=> Dihydroxyacetone phosphate + Glyceraldehyde 3-phosphate in the cytosol. Fructose-bisphosphate aldolase (EC 4.1.2.13), encoded by WP_034901173.1.
- Dihydroxyacetone phosphate <=> Glyceraldehyde 3-phosphate in the cytosol. Triose-phosphate isomerase (EC 5.3.1.1), encoded by WP_034901607.1 or WP_034901851.1.
- D-Fructose 6-phosphate <=> Dihydroxyacetone + Glyceraldehyde 3-phosphate in the cytosol. Fructose 6-phosphate aldolase (EC 4.1.2), no gene assigned.
- Glyceraldehyde 3-phosphate + NAD+ + Phosphate <=> 3-Phospho-D-glyceroyl phosphate + H+ + NADH in the cytosol. Glyceraldehyde-3-phosphate dehydrogenase (EC 1.2.1.59), encoded by WP_034901161.1.
- 3-Phospho-D-glyceroyl phosphate + H+ + NADPH => Glyceraldehyde 3-phosphate + NADP+ + Phosphate in the cytosol. Glyceraldehyde-3-phosphate dehydrogenase (NAD(P)+) (phosphorylating) (EC 1.2.1.59), encoded by WP_034901161.1.
- 3-Phospho-D-glycerate + ATP <=> 3-Phospho-D-glyceroyl phosphate + ADP in the cytosol. Phosphoglycerate kinase (EC 2.7.2.3), encoded by WP_034901851.1.
- D-Fructose 1,6-bisphosphate + H2O => D-Fructose 6-phosphate + Phosphate in the cytosol. Fructose-bisphosphatase (EC 3.1.3.11), encoded by WP_034905697.1 or WP_034905889.1.
- Beta D glucose 6 phosphate <=> D-Fructose 6-phosphate in the cytosol. Glucose 6 phosphate isomerase (EC 5.3.1.9), encoded by WP_034901054.1.
- D-Glucose 6-phosphate <=> D-Fructose 6-phosphate in the cytosol. Glucose-6-phosphate isomerase (EC 5.3.1.9), encoded by WP_034901054.1.
- NAD+ + Dihydrolipolprotein => H+ + NADH + Lipoylprotein in the cytosol. Glycine-cleavage complex (EC 1.8.1.4), encoded by WP_034904430.1.
- ATP + D-Glucose => ADP + D-Glucose 6-phosphate + H+ in the cytosol. Hexokinase (D-glucose:ATP) (EC 2.7.1.2), encoded by WP_081845618.1.
- GTP + Oxaloacetate => CO2 + GDP + Phosphoenolpyruvate in the cytosol. PEPCK re (EC 4.1.1.32), encoded by WP_081845487.1.
- D-Glycerate 2-phosphate <=> 3-Phospho-D-glycerate in the cytosol. Phosphoglycerate mutase (EC 5.4.2.12), encoded by WP_034905872.1 or WP_081845520.1.

Genes: WP_034904510.1, WP_034906227.1, WP_034901355.1, WP_034901173.1, WP_034905697.1, WP_034905889.1, WP_034901054.1, WP_034901161.1, WP_034904430.1, WP_081845618.1, WP_081845487.1, WP_034901851.1, WP_034905872.1, WP_081845520.1, WP_034900914.1, WP_034906599.1, WP_034901607.1